Generated by homology with MetaCyc database (JunGeng/Microbiota-D3): N10-formyl-tetrahydrofolate biosynthesis
Organism: Blautia hansenii DSM 20583
5 reactions and 7 genes.

- (-)CH2H4folate + NADH + H+ => 5-METHYL-THF-GLU-N + NAD+ in the system. 5,10-methylenetetrahydrofolate reductase;methylene tetrahydrofolate reductase (EC 1.5.1.20), encoded by CGC63_RS08995 or CGC63_RS08005.
- 5-METHYL-THF-GLU-N + L-homocysteine => L-methionine + H4PteGlun in the system. cob(I)alamin-dependent methionine synthase (EC 2.1.1.13), encoded by CGC63_RS14125.
- dUMP + (-)CH2H4folate => DIHYDROFOLATE-GLU-N + dTMP in the system. dTMP synthase;thymidylate synthase;5,10-methylenetetrahydrofolate:dUMP C-methyltransferase (EC 2.1.1.45), encoded by thyA.
- (-)CH2H4folate + NADP+ <=> 5-10-METHENYL-THF-GLU-N + NADPH in the system. NADP-dependent methylene tetrahydrofolate dehydrogenase;NADP+-dependent methylenetetrahydrofolate dehydrogenase;NADP-dependent methylenetetrahydrofolate dehydrogenase;5,10-methylenetetrahydrofolate:NADP+ oxidoreductase (EC 1.5.1.5), encoded by CGC63_RS07945.
- 5-10-METHENYL-THF-GLU-N + H2O <=> FORMYL-THF-GLU-N + H+ in the system. methenyl tetrahydrofolate cyclohydrolase;methenyltetrahydrofolate cyclohydrolase;5,10-methenyltetrahydrofolate 5-hydrolase (decyclizing);5,10-methenyl-tetrahydropteroyl-[gamma-Glu] 5-hydrolase (decyclizing) (EC 3.5.4.9), encoded by CGC63_RS11290 or CGC63_RS07950 or CGC63_RS07945.

Genes: CGC63_RS14125, CGC63_RS08995, CGC63_RS08005, thyA, CGC63_RS07945, CGC63_RS11290, CGC63_RS07950